One subsystem of Borrelia_burgdorferi_B31_SEED_model (yw595/SEED), a genome-scale metabolic model of Borreliella burgdorferi B31: 3 reactions and 2 genes.
The model file names no subsystems; reactions are grouped by the subsystem or pathway that their identifiers have in BiGG, VMH, KEGG or MetaCyc, so a group may be only a fragment of its pathway.

- NADP + beta-D-Glucose 6-phosphate <-> NADPH + H+ + 6-phospho-D-glucono-1-5-lactone in the cytosol. beta-D-Glucose-6-phosphate:NADP+ 1-oxoreductase (EC 1.1.1.49), encoded by peg.1020.
- D-Ribulose5-phosphate <-> D-Xylulose5-phosphate in the cytosol. D-Ribulose-5-phosphate 3-epimerase (EC 5.1.3.1), encoded by GAPFILLING.
- Glyceraldehyde3-phosphate + Sedoheptulose7-phosphate <-> ribose-5-phosphate + D-Xylulose5-phosphate in the cytosol. Sedoheptulose-7-phosphate:D-glyceraldehyde-3-phosphate (EC 2.2.1.1), encoded by GAPFILLING.

Genes: peg.1020, GAPFILLING

Subsystem: Pentose phosphate pathway